One subsystem of Clostridium sp M62/1 (cgj-tang/MAMBO_MCMC_run), a genome-scale metabolic model of Clostridium sp. M62/1: 39 reactions and 51 genes.
The model file names no subsystems; reactions are grouped by the subsystem or pathway that their identifiers have in BiGG, VMH, KEGG or MetaCyc, so a group may be only a fragment of its pathway.

1. Arbutin 6-phosphate glucohydrolase, EC 3.2.1.86
   Arbutin 6-phosphate + Water => D-Glucose 6-phosphate + Hydroquinone  (cytosol)
   Genes: 0000000.0.peg.2972 [g17]

2. N-Acetylneuraminate lyase, EC 4.1.3.3
   N-acetylneuraminate => N-acetyl-D-mannosamine + pyruvate  (cytosol)
   Genes: 0000000.0.peg.2352 [g32]

3. N-acetyl-D-mannosamine kinase, EC 2.7.1.60
   N-acetyl-D-mannosamine + ATP => N-acetyl-D-mannosamine 6-phosphate(2-) + ADP + proton  (cytosol)
   Genes: 0000000.0.peg.2348 [g98]

4. N-acetylmannosamine 6-phosphate epimerase, EC 5.1.3.9
   N-acetyl-D-mannosamine 6-phosphate(2-) <=> N-acetyl-D-glucosamine 6-phosphate(2-)  (cytosol)
   Genes: 0000000.0.peg.2353 [g97]

5. N-acetylglucosamine-6-phosphate deacetylase, EC 3.5.1.25
   N-acetyl-D-glucosamine 6-phosphate(2-) + Water => acetate + D-Glucosamine 6-phosphate  (cytosol)
   Genes: 0000000.0.peg.2355 [g54]

6. glucosamine-6-phosphate deaminase, EC 3.5.99.6
   D-Glucosamine 6-phosphate + Water => D-Fructose 6-phosphate + Ammonium  (cytosol)
   Genes: 0000000.0.peg.2354 [g281]

7. adenosine hydrolase, EC 3.2.2.8
   Adenosine + Water => Adenine + D-ribose  (cytosol)
   Genes: 0000000.0.peg.1695 [g45] or 0000000.0.peg.177 [g46] or 0000000.0.peg.3442 [g47]

8. ribokinase, EC 2.7.1.15
   ATP + D-ribose => ADP + proton + alpha-D-Ribose 5-phosphate  (cytosol)
   Genes: 0000000.0.peg.1996 [g228] or 0000000.0.peg.861 [g229]

9. phosphopentomutase, EC 5.4.2.7
   alpha-D-Ribose 1-phosphate <=> alpha-D-Ribose 5-phosphate  (cytosol)
   Genes: 0000000.0.peg.2679 [g472]

10. alcohol dehydrogenase (glycerol), EC 1.1.1.1
   D-Glyceraldehyde + proton + Nicotinamide adenine dinucleotide - reduced <=> Glycerol + Nicotinamide adenine dinucleotide  (cytosol)
   Genes: 0000000.0.peg.3375 [g22] or 0000000.0.peg.3405 [g89]

11. glycerol kinase, EC 2.1.4.1
   ATP + Glycerol => ADP + Glycerol 3-phosphate + proton  (cytosol)
   Genes: 0000000.0.peg.3016 [g320] or 0000000.0.peg.847 [g321]

12. glycerol-3-phosphate dehydrogenase (NADP), EC 1.1.1.94
   Glycerol 3-phosphate + Nicotinamide adenine dinucleotide phosphate <=> Dihydroxyacetone phosphate + proton + Nicotinamide adenine dinucleotide phosphate - reduced  (cytosol)
   Genes: 0000000.0.peg.102 [g279]

13. alcohol dehydrogenase (butanol), EC 1.1.1.-
   butanol + Nicotinamide adenine dinucleotide <=> Butanal + proton + Nicotinamide adenine dinucleotide - reduced  (cytosol)
   Genes: (0000000.0.peg.1419 [g90] and 0000000.0.peg.2326 [g91]) or 0000000.0.peg.1791 [g92]

14. Amylomaltase (maltotriose), EC 2.4.1.25
   Maltose + maltotriose => D-glucose + Maltotetraose  (cytosol)
   Genes: 0000000.0.peg.3193 [g95] or 0000000.0.peg.3262 [g96]

15. Amylomaltase (maltotetraose), EC 2.4.1.25
   Maltose + Maltotetraose => D-glucose + maltopentaose  (cytosol)
   Genes: 0000000.0.peg.3193 [g95] or 0000000.0.peg.3262 [g96]

16. Amylomaltase (maltopentaose), EC 2.4.1.25
   Maltose + maltopentaose => D-glucose + Maltohexaose  (cytosol)
   Genes: 0000000.0.peg.3193 [g95] or 0000000.0.peg.3262 [g96]

17. Amylomaltase (maltohexaose), EC 2.4.1.25
   Maltose + Maltohexaose => D-glucose + maltoheptaose  (cytosol)
   Genes: 0000000.0.peg.3193 [g95] or 0000000.0.peg.3262 [g96]

18. L-arabinose isomerase, EC 5.3.1.4
   L-arabinose <=> L-Ribulose  (cytosol)
   Genes: 0000000.0.peg.2752 [g103]

19. L-ribulokinase (L-ribulose), EC 2.7.1.16
   ATP + L-Ribulose => ADP + proton + L-Ribulose 5-phosphate  (cytosol)
   Genes: 0000000.0.peg.2751 [g499]

20. L-ribulose-phosphate 4-epimerase, EC 5.1.3.4
   L-Ribulose 5-phosphate <=> D-xylulose 5-phosphate(2-)  (cytosol)
   Genes: 0000000.0.peg.2750 [g500]

21. 6-phospho-beta-glucosidase, EC 3.2.1.86
   6-Phospho-beta-D-glucosyl-(1,4)-D-glucose + Water => D-Glucose 6-phosphate + D-glucose  (cytosol)
   Genes: 0000000.0.peg.2972 [g17]

22. 2-dehydro-3-deoxygluconokinase, EC 2.7.1.178, 2.7.1.45
   2-Dehydro-3-deoxy-D-gluconate + ATP => 2-Dehydro-3-deoxy-D-gluconate 6-phosphate + ADP + proton  (cytosol)
   Genes: 411486.3.peg.3096 [g200]

23. Dihydroxyacetone phosphotransferase, EC 2.7.1.121
   glycerone + Phosphoenolpyruvate => Dihydroxyacetone phosphate + pyruvate  (cytosol)
   Genes: 0000000.0.peg.3465 [g208] and 0000000.0.peg.3466 [g209] and 0000000.0.peg.3467 [g210]

24. Deoxyribokinase, EC 2.7.1.15
   ATP + 2-deoxy-D-ribose => 2-deoxy-D-ribose 5-phosphate(2-) + ADP + proton  (cytosol)
   Genes: 0000000.0.peg.1996 [g228] or 0000000.0.peg.861 [g229]

25. a-galactosidase (melibiose), EC 3.2.1.22
   Water + Melibiose => D-Galactose + D-glucose  (cytosol)
   Genes: 0000000.0.peg.524 [g285]

26. 5-dehydro-4-deoxyglucarate aldolase, EC 4.1.2.20
   5-Dehydro-4-deoxy-D-glucarate => 2-Hydroxy-3-oxopropanoate + pyruvate  (cytosol)
   Genes: 0000000.0.peg.1153 [g3]

27. 3-hydroxyadipyl-CoA dehydrogenase (NADH), EC 1.1.1.35
   (3S)-3-Hydroxyadipyl-CoA + Nicotinamide adenine dinucleotide => proton + Nicotinamide adenine dinucleotide - reduced + 3-Oxoadipyl-CoA  (cytosol)
   Genes: 0000000.0.peg.3034 [g333]

28. hexokinase (D-fructose:ATP), EC 2.7.1.1
   ATP + D-Fructose => ADP + D-Fructose 6-phosphate + proton  (cytosol)
   Genes: 0000000.0.peg.2447 [g336]

29. 4-hydroxy-2-oxopentanoate aldolase, EC 4.1.3.39
   4-Hydroxy-2-oxopentanoate => acetaldehyde + pyruvate  (cytosol)
   Genes: 0000000.0.peg.1705 [g343]

30. maltose O-acetyltransferase, EC 2.3.1.79
   Acetyl-CoA + Maltose <=> Acetyl-maltose + Coenzyme A  (cytosol)
   Genes: 0000000.0.peg.1994 [g379]

31. 2-Oxobutanoate formate lyase, EC 2.3.1.54
   2-Oxobutanoate + Coenzyme A => Formate + Propanoyl-CoA  (cytosol)
   Genes: 0000000.0.peg.3322 [g417]

32. Phosphate acetyltransferase, EC 2.3.1.8
   hydrogenphosphate + Propanoyl-CoA => Coenzyme A + Propanoyl phosphate  (cytosol)
   Genes: 0000000.0.peg.196 [g485]

33. Propionate kinase, EC 2.7.2.1
   ADP + Propanoyl phosphate <=> ATP + propionate  (cytosol)
   Genes: 0000000.0.peg.195 [g31]

34. Phosphofructokinase, EC 2.7.1.11
   ATP + D-Tagatose 6-phosphate => ADP + proton + D-Tagatose 1,6-biphosphate  (cytosol)
   Genes: 0000000.0.peg.1601 [g430] or 0000000.0.peg.2952 [g431] or 0000000.0.peg.787 [g432]

35. Phosphoglycolate phosphatase, EC 3.1.3.18
   2-phosphonatoglycolate(3-) + Water => glycolate + hydrogenphosphate  (cytosol)
   Genes: 0000000.0.peg.1019 [g452] or 0000000.0.peg.2439 [g453] or 0000000.0.peg.3366 [g454]

36. L(+)-tartrate dehydratase, EC 4.2.1.32
   L-tartrate => Water + Oxaloacetate  (cytosol)
   Genes: 0000000.0.peg.1323 [g523] and 0000000.0.peg.1324 [g524]

37. trehalose-6-phosphate hydrolase, EC 3.2.1.93
   Water + alpha,alpha-Trehalose 6-phosphate => D-Glucose 6-phosphate + D-glucose  (cytosol)
   Genes: 0000000.0.peg.1701 [g550] or 0000000.0.peg.3338 [g551]

38. UDPglucose 4-epimerase, EC 5.1.3.2
   UDPglucose <=> UDP-D-galactose(2-)  (cytosol)
   Genes: 0000000.0.peg.320 [g557] or 0000000.0.peg.3363 [g558]

39. xylulokinase, EC 2.7.1.17
   ATP + D-xylulose => ADP + proton + D-xylulose 5-phosphate(2-)  (cytosol)
   Genes: 0000000.0.peg.2313 [g578]

Subsystem: Alternate Carbon Metabolism